One subsystem of Path2Models BMID000000142787, a genome-scale metabolic model of Listeria monocytogenes serotype 4a (strain L99): 1 reaction and 4 genes.
The model assigns no subsystems; reactions are grouped by the KEGG pathway of their KEGG reaction, so a group may be only a fragment of its pathway. Arrows are two-way because the pipeline did not curate directions.

1. Acetyl-CoA:carbon-dioxide ligase (ADP-forming), EC 6.4.1.2
   H(+) + malonyl-CoA(5-) + ADP + phosphate <=> acetyl-CoA(4-) + ATP + bicarbonate  (intracellular)
   Genes: lmo4a_1413 or lmo4a_1414 or lmo4a_1628 or lmo4a_1629

Genes: lmo4a_1413, lmo4a_1414, lmo4a_1628, lmo4a_1629

Subsystem: Tetracycline biosynthesis